One subsystem of AGORA 1.03 Bacillus flexus 27Col1.1E, a genome-scale metabolic model of Bacillus flexus 27Col1.1E: 17 reactions and 16 genes.

- cytosine + H2O + H+ -> Ammonium + uracil in the cytosol. Cytosine Deaminase (EC 3.5.4.1), encoded by g.209156.CDS.487.
- 5,6-dihydrouracil + NADP+ <-> H+ + NADPH + uracil in the cytosol. Dihydrouracil Dehydrogenase (NADP) (EC 1.3.1.2), encoded by g.209156.CDS.1285.
- phosphate + Uridine <-> alpha-D-Ribose 1-phosphate + uracil in the cytosol. Pyrimidine-Nucleoside Phosphorylase (Uracil) (EC 2.4.2.2, 2.4.2.3), encoded by g.209156.CDS.3924 or g.209156.CDS.825.
- cytosine + alpha-D-Ribose 1-phosphate <-> Cytidine + phosphate in the cytosol. pyrimidine nucleoside phosphorylase cytosine, encoded by g.209156.CDS.3924.
- Cytidine + H2O + H+ -> Ammonium + Uridine in the cytosol. Cytidine Deaminase (EC 3.5.4.5), encoded by (g.209156.CDS.3750 or g.209156.CDS.2988) or g.209156.CDS.4854.
- dCMP + H2O + H+ <-> dUMP + Ammonium in the cytosol. DCMP Deaminase (EC 3.5.4.12), encoded by g.209156.CDS.2628.
- dCTP + 2 H2O -> dUMP + Ammonium + Diphosphate in the cytosol. dCTP aminohydrolase (dUMP-forming), encoded by g.209156.CDS.2988 or g.209156.CDS.3750.
- Deoxycytidine + H2O + H+ -> Deoxyuridine + Ammonium in the cytosol. Deoxycytidine Deaminase (EC 3.5.4.5), encoded by (g.209156.CDS.2988 or g.209156.CDS.3750) or g.209156.CDS.4854.
- 5,6-dihydrouracil + H2O -> N-carbamoyl-beta-alaninate + H+ in the cytosol. Dihydropyrimidinase (5, 6-Dihydrouracil) (EC 3.5.2.2), encoded by g.209156.CDS.1246 or (g.209156.CDS.89 or g.209156.CDS.774).
- N-carbamoyl-beta-alaninate + H2O + 2 H+ -> beta-alanine + CO2 + Ammonium in the cytosol. B-Ureidopropionase (EC 3.5.1.6), encoded by g.209156.CDS.3218.
- dUTP + H2O -> dUMP + H+ + Diphosphate in the cytosol. DUTP Diphosphatase (EC 3.6.1.-, 3.6.1.23, 3.6.1.9), encoded by g.209156.CDS.2261 or g.209156.CDS.5590.
- 5-Methylcytosine + H2O + H+ -> Ammonium + Thymine in the cytosol. 5-Methylcytosine aminohydrolase, encoded by g.209156.CDS.487.
- 5,6-dihydrothymine + NADP+ <-> H+ + NADPH + Thymine in the cytosol. Dihydrothymin Dehydrogenase (NADP) (EC 1.3.1.2), encoded by g.209156.CDS.1285.
- H+ + NADH + Thymine -> 5,6-dihydrothymine + NAD+ in the cytosol. 5, 6-Dihydrothymine:NAD+ Oxidoreductase (EC 1.3.1.1), encoded by g.209156.CDS.1768 or g.209156.CDS.3416.
- 5,6-dihydrothymine + H2O -> 3-Ureidoisobutyrate + H+ in the cytosol. Dihydropyrimidinase (Dihydrothymine) (EC 3.5.2.2), encoded by g.209156.CDS.1246 or (g.209156.CDS.774 or g.209156.CDS.89).
- 3-Ureidoisobutyrate + H2O + 2 H+ -> D-3-Amino-isobutanoate + CO2 + Ammonium in the cytosol. Beta-Ureidopropionase (D-3-Amino-Isobutanoate Forming), encoded by g.209156.CDS.3218.
- 5,6-dihydrouracil + NAD+ -> H+ + NADH + uracil in the cytosol. 5, 6-Dihydrouracil:NAD+ Oxidoreductase, encoded by g.209156.CDS.3416 or g.209156.CDS.1768.

Genes: g.209156.CDS.3218, g.209156.CDS.487, g.209156.CDS.3750, g.209156.CDS.2988, g.209156.CDS.4854, g.209156.CDS.2628, g.209156.CDS.1246, g.209156.CDS.89, g.209156.CDS.774, g.209156.CDS.1285, g.209156.CDS.2261, g.209156.CDS.5590, g.209156.CDS.3924, g.209156.CDS.825, g.209156.CDS.3416, g.209156.CDS.1768

Subsystem: Pyrimidine catabolism